One subsystem of Path2Models BMID000000141757, a genome-scale metabolic model of Lactobacillus salivarius (strain UCC118): 1 reaction and 1 gene.
The model assigns no subsystems; reactions are grouped by the KEGG pathway of their KEGG reaction, so a group may be only a fragment of its pathway. Arrows are two-way because the pipeline did not curate directions.

reaction | equation | compartment | EC | gene rule | PMID
acetyl-CoA:demethylphosphinothricin N-acetyltransferase | H(+) + CoA + N-acetyl demethylphosphinothricin <-> acetyl-CoA(4-) + demethyl-phosphinothricin | intracellular | 2.3.1.- | LSL_0634 | -

Subsystem: Phosphonate and phosphinate metabolism